28137.14 (emmamglass/PATHGENN): Selenocompound metabolism
Organism: Prevotella veroralis
6 reactions and 14 genes.
The model file names no subsystems; reactions are grouped by the subsystem or pathway that their identifiers have in BiGG, VMH, KEGG or MetaCyc, so a group may be only a fragment of its pathway.
Gene identifiers with a prefix, such as swd:Swoo_1687, appear to be sequence matches in KEGG and can belong to other species.

reaction | equation | compartment | EC | gene rule | PMID
rxn23129_c: ATP:selenate adenylyltransferase | Selenate + ATP ⇌ Adenylylselenate + PPi | cytosol | 2.7.7.4 | swd:Swoo_1687 or keu:S101446_01006 or rpe:RPE_1761 or aar:Acear_2132 or fte:Fluta_3921 or nde:NIDE0411 or apb:SAR116_1532 | -
rxn32752_c: Hydrogen selenide:NADP+ oxidoreductase | Selenite + 3 NADPH + 4 H+ ⇌ Selenide + 3 H2O + 3 NADP | cytosol | 1.8.1.-, 1.8.1.9 | myn:MyAD_13165 or pje:CRM71_09350 or mll:B1R94_15795 | -
rxn27531_c: Selenide,Water Dikinase | H2O + ATP + Selenide ⇌ Selenophosphate + Phosphate + AMP + H+ | cytosol | 2.7.9.3 | bmed:GYM46_14115 | -
rxn16213_c: methaneselenol:NADP+ oxidoreductase | Methylselenic acid + 2 NADPH + 3 H+ ⇌ Methaneselenol + 2 H2O + 2 NADP | cytosol | 1.8.1.9 | myn:MyAD_13165 or pje:CRM71_09350 or mll:B1R94_15795 | -
rxn03263_c: Selenomethionine methanethiol-lyase (deaminating) | Selenomethionine + H2O ⇌ Methaneselenol + NH3 + 2-Oxobutyrate | cytosol | 4.4.1.1, 4.4.1.11 | cbi:CLJ_B0032 | -
rxn16206_c: 5-methyltetrahydropteroyltri-L-glutamate:L-selenohomocysteine Se-methyltransferase | 5-Methyltetrahydropteroyltri-L-glutamate + Selenohomocysteine ⇌ Tetrahydropteroyltri-L-glutamate + Selenomethionine | cytosol | 2.1.1.13, 2.1.1.14 | daa:AKL17_2636 or pmz:HMPREF0659_A6783 | -